One subsystem of bin22.fa_assembly.RAST.mdl (vicru93/Community-scale-metabolic-modelling-in-AD), a genome-scale metabolic model of an organism or community that the file does not name: 4 reactions and 3 genes.
The model file names no subsystems; reactions are grouped by the subsystem or pathway that their identifiers have in BiGG, VMH, KEGG or MetaCyc, so a group may be only a fragment of its pathway.

1. acyl-[acyl-carrier-protein] synthetase  (n-C16:1), EC 6.2.1.20
   ATP + ACP + hexadecenoate -> PPi + AMP + 2 H+ + Hexadecenoyl-ACP  (cytosol)
   Genes: bin22.fa_assembly.RAST.CDS.2207 and bin22.fa_assembly.RAST.CDS.2207_mRNA

2. laurate-[acyl-carrier-protein] ligase, EC 6.2.1.20
   ATP + ddca + ACP -> PPi + AMP + H+ + Dodecanoyl-ACP  (cytosol)
   Genes: bin22.fa_assembly.RAST.CDS.2207 and bin22.fa_assembly.RAST.CDS.2207_mRNA

3. acyl-[acyl-carrier-protein] synthetase  (n-C14:1), EC 6.2.1.20
   ATP + ACP + tetradecenoate -> PPi + AMP + 2 H+ + Tetradecenoyl-ACP  (cytosol)
   Genes: bin22.fa_assembly.RAST.CDS.2207 and bin22.fa_assembly.RAST.CDS.2207_mRNA

4. enoyl-[acyl-carrier-protein] reductase (NADH) (n-C18:0), EC 1.3.1.9
   NADH + H+ + trans-octadec-2-enoyl-[acyl-carrier protein] <-> NAD + Octadecanoyl-ACP  (cytosol)
   Genes: bin22.fa_assembly.RAST.CDS.2351

Subsystem: Cell Envelope Biosynthesis